One subsystem of Path2Models BMID000000142701, a genome-scale metabolic model of Listeria monocytogenes SLCC2376: 5 reactions and 7 genes.
The model assigns no subsystems; reactions are grouped by the KEGG pathway of their KEGG reaction, so a group may be only a fragment of its pathway. Arrows are two-way because the pipeline did not curate directions.

1. R03898, EC 4.2.1.35
   H2O + citraconate(2-) <=> D-erythro-3-methylmalate(2-)  (intracellular)
   Genes: LMOSLCC2376_1944 or LMOSLCC2376_1945

2. (2R,3S)-3-methylmalate:NAD+ oxidoreductase, EC 1.1.1.85, 1.1.1.n5
   NADH(2-) + CO(2) + 2-oxobutanoate <=> D-erythro-3-methylmalate(2-) + NAD(+)  (intracellular)
   Genes: LMOSLCC2376_1943

3. (R)-2-Methylmalate hydro-lyase, EC 4.2.1.35
   H2O + citraconate(2-) <=> D-citramalate(2-)  (intracellular)
   Genes: LMOSLCC2376_1944 or LMOSLCC2376_1945

4. pyruvate:pyruvate acetaldehydetransferase (decarboxylating), EC 2.2.1.6, 4.1.3.18
   H(+) + 2 pyruvate <=> CO(2) + 2-acetyllactate  (intracellular)
   Genes: LMOSLCC2376_1939 or LMOSLCC2376_1940 or LMOSLCC2376_1961

5. 2-Acetolactate carboxy-lyase, EC 4.1.1.5
   H(+) + 2-acetyllactate <=> CO(2) + (R)-acetoin  (intracellular)
   Genes: LMOSLCC2376_1947

Subsystem: C5-Branched dibasic acid metabolism